One subsystem of KBase model GCF_000012325.1, a genome-scale metabolic model of Colwellia psychrerythraea 34H: 6 reactions and 6 genes.
The model file names no subsystems; reactions are grouped by the subsystem or pathway that their identifiers have in BiGG, VMH, KEGG or MetaCyc, so a group may be only a fragment of its pathway.

1. 1D-myo-Inositol 3-phosphate phosphohydrolase, EC 3.1.3.25
   H2O + Inositol 3-phosphate => Phosphate + L-Inositol  (cytosol)
   Genes: CPS_RS05020

2. ATP:D-glucose 6-phosphotransferase, EC 2.7.1.1, 2.7.1.2
   ATP + D-Glucose <=> ADP + H+ + D-glucose-6-phosphate  (cytosol)
   Genes: CPS_RS04360 and CPS_RS16600 and CPS_RS01125 and CPS_RS04330 and CPS_RS10645

3. dTTP:alpha-D-glucose-1-phosphate thymidylyltransferase, EC 2.7.7.24
   Glucose-1-phosphate + TTP => PPi + dTDPglucose  (cytosol)

4. dTDPglucose 4,6-hydro-lyase, EC 4.2.1.46
   dTDPglucose => H2O + dTDP-4-oxo-6-deoxy-D-glucose  (cytosol)

5. dTDP-4-dehydro-6-deoxy-D-glucose 3,5-epimerase, EC 5.1.3.13
   dTDP-4-oxo-6-deoxy-D-glucose => dTDP-4-oxo-L-rhamnose  (cytosol)

6. dTDP-6-deoxy-L-mannose:NADP+ 4-oxidoreductase, EC 1.1.1.133
   NADPH + H+ + dTDP-4-oxo-L-rhamnose => NADP + dTDP-rhamnose  (cytosol)

Subsystem: Streptomycin biosynthesis